A KEGG organism pathway
Organism: Sphingobium sp. CAP-1 (Prokaryotes > Bacteria > Alphaproteobacteria > Sphingobium)
Genes are placed on KEGG's reference pathway by orthology. The organism may not use every step.
Only part of this genome's gene assignments is listed here.

[Genes]
mprF (GL174_19330): phosphatidylglycerol lysyltransferase [K14205; EC 2.3.2.3]
GL174_01995: MMPL family transporter [K18138]

Name of this pathway: Cationic antimicrobial peptide (CAMP) resistance - Sphingobium sp. CAP-1
KEGG pathway spca01503
Class: Human Diseases > Drug resistance: antimicrobial

Cationic antimicrobial peptides (CAMPs) play an important role in host defense against microbial infection and are key components of the innate immune response. These are found among all classes of life ranging from prokaryotes to humans. In addition to the natural peptides, thousands of synthetic variants have been produced. CAMPs weaken the integrity of the bacterial inner and outer membranes and subsequently kill bacterial cells. On the other hand, bacteria have developed a number of mechanisms against CAMPs. These resistance mechanisms include decreased affinity to CAMPs by substitution of anionic cell surface constituents with cationic molecules; biosynthesis and crosslinking of cell envelope components; external trapping mechanisms that bind or neutralize the CAMPs by direct secretion of proteins, or the release of CAMPs binding molecules from the host cell surface; membrane efflux pumps; and production of peptidases.
